Pool reactions in Homo sapiens
Subsystem of blankName (saracardoso/Metabolic_Models), a genome-scale metabolic model of Homo sapiens. It holds 25 reactions and 19 genes.

1. MAR00010, EC 3.1.1.23
   1-acylglycerol-VLDL pool + H2O → glycerol + fatty acid-VLDL pool  (cytosol)
   Genes: MGLL or ABHD12 or ABHD6 Closed in the default model.

2. MAR00011
   0.5 fatty acid-chylomicron pool + 0.5 fatty acid-VLDL pool → fatty acid-uptake pool  (extracellular) Closed in the default model.

3. MAR00012
   fatty acid-uptake pool → 0.0001 (10Z)-heptadecenoic acid + 0.0001 (11Z,14Z)-eicosadienoic acid + 0.0001 (11Z,14Z,17Z)-eicosatrienoic acid + 0.0001 (13Z)-eicosenoic acid + 0.0001 (13Z)-octadecenoic acid + 0.0001 (13Z,16Z)-docosadienoic acid + 0.0001 (4Z,7Z,10Z,13Z,16Z)-DPA + 0.0001 (6Z,9Z)-octadecadienoic acid + 0.0001 (6Z,9Z,12Z,15Z,18Z)-TPA + 0.0001 (6Z,9Z,12Z,15Z,18Z,21Z)-THA + 0.0001 (7Z)-octadecenoic acid + 0.0001 (7Z)-tetradecenoic acid + 0.0001 (9E)-tetradecenoic acid + 0.0001 (9Z,12Z,15Z,18Z)-TTA + 0.0001 (9Z,12Z,15Z,18Z,21Z)-TPA + 0.0001 10,13,16,19-docosatetraenoic acid + 0.0001 10,13,16-docosatriynoic acid + 0.0001 12,15,18,21-tetracosatetraenoic acid + 0.0001 13,16,19-docosatrienoic acid + 0.0001 7-palmitoleic acid + 0.0001 8,11-eicosadienoic acid + 0.0001 9-eicosenoic acid + 0.0001 9-heptadecylenic acid + 0.0001 adrenic acid + 0.0082 arachidonate + 0.0001 behenic acid + 0.0001 cerotic acid + 0.0001 cis-cetoleic acid + 0.0001 cis-erucic acid + 0.0001 cis-gondoic acid + 0.0001 cis-vaccenic acid + 0.0041 DHA + 0.002 dihomo-gamma-linolenate + 0.0001 DPA + 0.0001 eicosanoate + 0.0001 elaidate + 0.001 EPA + 0.0001 gamma-linolenate + 0.0001 henicosanoic acid + 0.0001 lauric acid + 0.0001 lignocerate + 0.1535 linoleate + 0.0092 linolenate + 0.0001 margaric acid + 0.0001 mead acid + 0.0338 myristic acid + 0.0001 nervonic acid + 0.0001 nonadecylic acid + 0.3837 oleate + 0.0001 omega-3-arachidonic acid + 0.3015 palmitate + 0.0522 palmitolate + 0.0001 pentadecylic acid + 0.0001 physeteric acid + 0.046 stearate + 0.0001 stearidonic acid + 0.0001 tricosanoic acid + 0.0001 tridecylic acid + 0.0001 ximenic acid  (extracellular) Closed in the default model.

4. MAR00013, EC 3.1.1.34
   HDL → 20 cholesterol + 160 cholesterol-ester pool + HDL remnant  (extracellular)
   Genes: LPL Closed in the default model.

5. MAR00014, EC 3.1.1.34
   LDL → 680 cholesterol + 1515 cholesterol-ester pool + LDL remnant  (extracellular)
   Genes: LPL Closed in the default model.

6. MAR00477
   2 bile-PC pool + PC-LD pool + PE-LD pool → phospholipids extracellular pool  (extracellular) Closed in the default model.

7. MAR01185
   4(R)-hydroxy-dodec-(6Z)-enoate + CoA → (2E)-dodecenoyl-CoA + H+ + O2  (mitochondria)

8. MAR01227
   4(S)-hydroxy-dodec-(6Z)-enoate + CoA → (2E)-dodecenoyl-CoA + H+ + O2  (mitochondria)

9. MAR05233
   HDL remnant → 2 apoA1 + 30 H+ + 90 PC-LD pool + 25 PE-LD pool + 30 PS-LD pool + 75 SM pool  (lysosome) Closed in the default model.

10. MAR05234
   2 apoA1 + 20 cholesterol + 160 cholesterol-ester pool + 30 H+ + 90 PC-LD pool + 25 PE-LD pool + 30 PS-LD pool + 75 SM pool → HDL  (endoplasmic reticulum) Closed in the default model.

11. MAR05238
   LDL remnant → 25 2-lysolecithin pool + apoB100 + 110 CDP-diacylglycerol-LD-PI pool + 220 H+ + 425 PC-LD pool + 30 PE-LD pool + 160 SM pool  (lysosome)

12. MAR05239
   25 2-lysolecithin pool + apoB100 + 110 CDP-diacylglycerol-LD-PI pool + 680 cholesterol + 1515 cholesterol-ester pool + 220 H+ + 425 PC-LD pool + 30 PE-LD pool + 160 SM pool → LDL  (endoplasmic reticulum) Closed in the default model.

13. MAR05243
   VLDL remnant → 165 2-lysolecithin pool + apoB100 + 7 apoE + 500 cholesterol + 1645 cholesterol-ester pool + H+ + 2165 PC-LD pool + 185 PE-LD pool + PI pool + 755 SM pool  (lysosome)

14. cholesterol-ester pool formation and breakdown
   cholesterol-ester pool ⇌ 0.0004 cholesterol-ester-10,13,16,19-docosa + 0.0004 cholesterol-ester-10,13,16-docosa + 0.0004 cholesterol-ester-10-hepta + 0.0004 cholesterol-ester-11,14,17-eico + 0.0004 cholesterol-ester-11,14-eicosa + 0.0004 cholesterol-ester-11-docose + 0.0004 cholesterol-ester-11-eico + 0.0004 cholesterol-ester-12,15,18,21-tetracosa + 0.0004 cholesterol-ester-13,16,19-doco + 0.0004 cholesterol-ester-13,16-docosa + 0.0004 cholesterol-ester-13-docose + 0.0004 cholesterol-ester-13-eicose + 0.0004 cholesterol-ester-13-octade + 0.0004 cholesterol-ester-15-tetra + 0.0278 cholesterol-ester-4,7,10,13,16,19-doco + 0.0038 cholesterol-ester-4,7,10,13,16-docosa + 0.0116 cholesterol-ester-5,8,11,14,17-eico + 0.0004 cholesterol-ester-5,8,11-eico + 0.0004 cholesterol-ester-5-tetra + 0.0004 cholesterol-ester-6,9,12,15,18,21-tetra + 0.0004 cholesterol-ester-6,9,12,15,18-tetraco + 0.0025 cholesterol-ester-6,9,12,15-octa + 0.0004 cholesterol-ester-6,9-octa + 0.0059 cholesterol-ester-7,10,13,16,19-docosa + 0.0014 cholesterol-ester-7,10,13,16-docosa + 0.0004 cholesterol-ester-7-hexa + 0.0004 cholesterol-ester-7-octade + 0.0004 cholesterol-ester-7-tetrade + 0.0115 cholesterol-ester-8,11,14,17-eico + 0.0004 cholesterol-ester-8,11-eico + 0.0004 cholesterol-ester-9,12,15,18,21-tetra + 0.0004 cholesterol-ester-9,12,15,18-tetraco + 0.0004 cholesterol-ester-9-eicose + 0.0004 cholesterol-ester-9-heptade + 0.0004 cholesterol-ester-9-octa + 0.0004 cholesterol-ester-9-tetrade + 0.1083 cholesterol-ester-arach + 0.025 cholesterol-ester-cis-vac + 0.0215 cholesterol-ester-dihomo-gamma + 0.0004 cholesterol-ester-docosa + 0.0004 cholesterol-ester-eico + 0.0029 cholesterol-ester-gamma-lin + 0.0004 cholesterol-ester-heneico + 0.0004 cholesterol-ester-hepta + 0.0004 cholesterol-ester-hexacosa + 0.0004 cholesterol-ester-hexecose + 0.0004 cholesterol-ester-laur + 0.1915 cholesterol-ester-lin + 0.0084 cholesterol-ester-linolen + 0.0133 cholesterol-ester-myrist + 0.0004 cholesterol-ester-nanode + 0.1545 cholesterol-ester-ol + 0.222 cholesterol-ester-palm + 0.0219 cholesterol-ester-palmn + 0.0004 cholesterol-ester-penta + 0.1498 cholesterol-ester-stea + 0.0004 cholesterol-ester-tetraco + 0.0004 cholesterol-ester-trico + 0.0004 cholesterol-ester-tridec  (lysosome)

15. MAR05244
   165 2-lysolecithin pool + apoB100 + 7 apoE + 500 cholesterol + 1645 cholesterol-ester pool + H+ + 2165 PC-LD pool + 185 PE-LD pool + PI pool + 755 SM pool + 10385 TAG-VLDL pool → VLDL  (endoplasmic reticulum) Closed in the default model.

16. MAR05247
   chylomicron remnant → 2-lysolecithin pool + apoB48 + apoE + 2 cholesterol + 3 cholesterol-ester pool + 2 H+ + PC-LD pool + PE-LD pool + PI pool + PS-LD pool + SM pool + 90 TAG-chylomicron pool  (lysosome)

17. MAR09022
   TAG-extraction → 0.5 TAG-chylomicron pool + 0.5 TAG-VLDL pool  (extracellular)

18. 1-acylglycerol-3-phosphate pool formation and breakdown
   1-acylglycerol-3P pool ⇌ 0.0004 1-acylglycerol-3P-10,13,16,19-doco + 0.0004 1-acylglycerol-3P-10,13,16-docosa + 0.0004 1-acylglycerol-3P-10-heptade + 0.0004 1-acylglycerol-3P-11,14,17-eico + 0.0004 1-acylglycerol-3P-11,14-eicosa + 0.0004 1-acylglycerol-3P-11-docose + 0.0004 1-acylglycerol-3P-11-eico + 0.0004 1-acylglycerol-3P-12,15,18,21-tetra + 0.0004 1-acylglycerol-3P-13,16,19-doco + 0.0004 1-acylglycerol-3P-13,16-docosa + 0.0004 1-acylglycerol-3P-13-docose + 0.0004 1-acylglycerol-3P-13-eicose + 0.0004 1-acylglycerol-3P-13-octade + 0.0004 1-acylglycerol-3P-15-tetra + 0.0278 1-acylglycerol-3P-4,7,10,13,16,19-doco + 0.0038 1-acylglycerol-3P-4,7,10,13,16-docosa + 0.0116 1-acylglycerol-3P-5,8,11,14,17-eico + 0.0004 1-acylglycerol-3P-5,8,11-eico + 0.0004 1-acylglycerol-3P-5-tetrade + 0.0004 1-acylglycerol-3P-6,9,12,15,18,21-tetra + 0.0004 1-acylglycerol-3P-6,9,12,15,18-tetraco + 0.0025 1-acylglycerol-3P-6,9,12,15-octa + 0.0004 1-acylglycerol-3P-6,9-octa + 0.0059 1-acylglycerol-3P-7,10,13,16,19-docosa + 0.0014 1-acylglycerol-3P-7,10,13,16-docosa + 0.0004 1-acylglycerol-3P-7-hexade + 0.0004 1-acylglycerol-3P-7-octade + 0.0004 1-acylglycerol-3P-7-tetrade + 0.0115 1-acylglycerol-3P-8,11,14,17-eico + 0.0004 1-acylglycerol-3P-8,11-eico + 0.0004 1-acylglycerol-3P-9,12,15,18,21-tetra + 0.0004 1-acylglycerol-3P-9,12,15,18-tetraco + 0.0004 1-acylglycerol-3P-9-eicose + 0.0004 1-acylglycerol-3P-9-heptade + 0.0004 1-acylglycerol-3P-9-octade + 0.0004 1-acylglycerol-3P-9-tetrade + 0.1083 1-acylglycerol-3P-arach + 0.025 1-acylglycerol-3P-cis-vac + 0.0215 1-acylglycerol-3P-dihomo-gamma + 0.0004 1-acylglycerol-3P-docosa + 0.0004 1-acylglycerol-3P-eico + 0.0029 1-acylglycerol-3P-gamma-lin + 0.0004 1-acylglycerol-3P-heneico + 0.0004 1-acylglycerol-3P-heptade + 0.0004 1-acylglycerol-3P-hexacosa + 0.0004 1-acylglycerol-3P-hexecose + 0.0004 1-acylglycerol-3P-laur + 0.1915 1-acylglycerol-3P-lin + 0.0084 1-acylglycerol-3P-linolen + 0.0133 1-acylglycerol-3P-myrist + 0.0004 1-acylglycerol-3P-nanode + 0.1545 1-acylglycerol-3P-ol + 0.222 1-acylglycerol-3P-palm + 0.0219 1-acylglycerol-3P-palmn + 0.0004 1-acylglycerol-3P-pentade + 0.1498 1-acylglycerol-3P-stea + 0.0004 1-acylglycerol-3P-tetraco + 0.0004 1-acylglycerol-3P-trico + 0.0004 1-acylglycerol-3P-tridec  (cytosol)

19. MAR00561
   0.0001 1-acylglycerol-3P-10,13,16,19-doco + 0.0001 1-acylglycerol-3P-10,13,16-docosa + 0.0001 1-acylglycerol-3P-10-heptade + 0.0001 1-acylglycerol-3P-11,14,17-eico + 0.0001 1-acylglycerol-3P-11,14-eicosa + 0.0001 1-acylglycerol-3P-11-docose + 0.0001 1-acylglycerol-3P-11-eico + 0.0001 1-acylglycerol-3P-12,15,18,21-tetra + 0.0001 1-acylglycerol-3P-13,16,19-doco + 0.0001 1-acylglycerol-3P-13,16-docosa + 0.0001 1-acylglycerol-3P-13-docose + 0.0001 1-acylglycerol-3P-13-eicose + 0.0001 1-acylglycerol-3P-13-octade + 0.0001 1-acylglycerol-3P-15-tetra + 0.0081 1-acylglycerol-3P-4,7,10,13,16,19-doco + 0.0016 1-acylglycerol-3P-4,7,10,13,16-docosa + 0.0003 1-acylglycerol-3P-5,8,11,14,17-eico + 0.0001 1-acylglycerol-3P-5,8,11-eico + 0.0001 1-acylglycerol-3P-5-tetrade + 0.0001 1-acylglycerol-3P-6,9,12,15,18,21-tetra + 0.0001 1-acylglycerol-3P-6,9,12,15,18-tetraco + 0.0025 1-acylglycerol-3P-6,9,12,15-octa + 0.0001 1-acylglycerol-3P-6,9-octa + 0.0018 1-acylglycerol-3P-7,10,13,16,19-docosa + 0.0032 1-acylglycerol-3P-7,10,13,16-docosa + 0.0229 1-acylglycerol-3P-7-hexade + 0.0001 1-acylglycerol-3P-7-octade + 0.0001 1-acylglycerol-3P-7-tetrade + 0.0001 1-acylglycerol-3P-8,11,14,17-eico + 0.0001 1-acylglycerol-3P-8,11-eico + 0.0001 1-acylglycerol-3P-9,12,15,18,21-tetra + 0.0001 1-acylglycerol-3P-9,12,15,18-tetraco + 0.0001 1-acylglycerol-3P-9-eicose + 0.0001 1-acylglycerol-3P-9-heptade + 0.0001 1-acylglycerol-3P-9-octade + 0.0001 1-acylglycerol-3P-9-tetrade + 0.0521 1-acylglycerol-3P-arach + 0.0217 1-acylglycerol-3P-cis-vac + 0.0023 1-acylglycerol-3P-dihomo-gamma + 0.0001 1-acylglycerol-3P-docosa + 0.0001 1-acylglycerol-3P-eico + 0.003 1-acylglycerol-3P-gamma-lin + 0.0001 1-acylglycerol-3P-heneico + 0.0001 1-acylglycerol-3P-heptade + 0.0001 1-acylglycerol-3P-hexacosa + 0.0001 1-acylglycerol-3P-hexecose + 0.0001 1-acylglycerol-3P-laur + 0.281 1-acylglycerol-3P-lin + 0.0119 1-acylglycerol-3P-linolen + 0.0024 1-acylglycerol-3P-myrist + 0.0001 1-acylglycerol-3P-nanode + 0.4226 1-acylglycerol-3P-ol + 0.12 1-acylglycerol-3P-palm + 0.0001 1-acylglycerol-3P-palmn + 0.0001 1-acylglycerol-3P-pentade + 0.0384 1-acylglycerol-3P-stea + 0.0001 1-acylglycerol-3P-tetraco + 0.0001 1-acylglycerol-3P-trico + 0.0001 1-acylglycerol-3P-tridec → 1-acylglycerol-3P-bile-PC pool  (cytosol)
   Evidence: PMID 3111757

20. acyl-CoA pool formation and breakdown
   acyl-CoA pool ⇌ 0.0004 (10Z)-heptadecenoyl-CoA + 0.0004 (11Z)-docosenoyl-CoA + 0.0004 (11Z)-eicosenoyl-CoA + 0.0004 (11Z,14Z)-eicosadienoyl-CoA + 0.0004 (11Z,14Z,17Z)-eicosatrienoyl-CoA + 0.0004 (13Z)-docosenoyl-CoA + 0.0004 (13Z)-eicosenoyl-CoA + 0.0004 (13Z)-octadecenoyl-CoA + 0.0004 (13Z,16Z)-docosadienoyl-CoA + 0.0004 (15Z)-tetracosenoyl-CoA + 0.0038 (4Z,7Z,10Z,13Z,16Z)-docosapentaenoyl-CoA + 0.0278 (4Z,7Z,10Z,13Z,16Z,19Z)-docosahexaenoyl-CoA + 0.0004 (5Z,8Z,11Z)-eicosatrienoyl-CoA + 0.0116 (5Z,8Z,11Z,14Z,17Z)-eicosapentaenoyl-CoA + 0.0004 (6Z,9Z)-octadecadienoyl-CoA + 0.0025 (6Z,9Z,12Z,15Z)-octadecatetraenoyl-CoA + 0.0004 (6Z,9Z,12Z,15Z,18Z)-tetracosapentaenoyl-CoA + 0.0004 (6Z,9Z,12Z,15Z,18Z,21Z)-tetracosahexaenoyl-CoA + 0.0004 (7Z)-octadecenoyl-CoA + 0.0004 (7Z)-tetradecenoyl-CoA + 0.0014 (7Z,10Z,13Z,16Z)-docosatetraenoyl-CoA + 0.0059 (7Z,10Z,13Z,16Z,19Z)-docosapentaenoyl-CoA + 0.0004 (8Z,11Z)-eicosadienoyl-CoA + 0.0115 (8Z,11Z,14Z,17Z)-eicosatetraenoyl-CoA + 0.0004 (9E)-octadecenoyl-CoA + 0.0004 (9E)-tetradecenoyl-CoA + 0.0004 (9Z,12Z,15Z,18Z)-tetracosatetraenoyl-CoA + 0.0004 (9Z,12Z,15Z,18Z,21Z)-tetracosapentaenoyl-CoA + 0.0004 10,13,16,19-docosatetraenoyl-CoA + 0.0004 10,13,16-docosatrienoyl-CoA + 0.0004 12,15,18,21-tetracosatetraenoyl-CoA + 0.0004 13,16,19-docosatrienoyl-CoA + 0.0004 5-tetradecenoyl-CoA + 0.0004 7-hexadecenoyl-CoA + 0.0004 9-eicosenoyl-CoA + 0.0004 9-heptadecenoyl-CoA + 0.1083 arachidonyl-CoA + 0.025 cis-vaccenoyl-CoA + 0.0215 dihomo-gamma-linolenoyl-CoA + 0.0004 docosanoyl-CoA + 0.0004 eicosanoyl-CoA + 0.0029 gamma-linolenoyl-CoA + 0.0004 heneicosanoyl-CoA + 0.0004 heptadecanoyl-CoA + 0.0004 hexacosanoyl-CoA + 0.0004 hexacosenoyl-CoA + 0.0004 lauroyl-CoA + 0.0084 linolenoyl-CoA + 0.1915 linoleoyl-CoA + 0.0133 myristoyl-CoA + 0.0004 nonadecanoyl-CoA + 0.1545 oleoyl-CoA + 0.0219 palmitoleoyl-CoA + 0.222 palmitoyl-CoA + 0.0004 pentadecanoyl-CoA + 0.1498 stearoyl-CoA + 0.0004 tetracosanoyl-CoA + 0.0004 tricosanoyl-CoA + 0.0004 tridecanoyl-CoA  (cytosol)

21. MAR00553
   0.0001 (10Z)-heptadecenoyl-CoA + 0.0001 (11Z)-docosenoyl-CoA + 0.0001 (11Z)-eicosenoyl-CoA + 0.0001 (11Z,14Z)-eicosadienoyl-CoA + 0.0001 (11Z,14Z,17Z)-eicosatrienoyl-CoA + 0.0001 (13Z)-docosenoyl-CoA + 0.0001 (13Z)-eicosenoyl-CoA + 0.0001 (13Z)-octadecenoyl-CoA + 0.0001 (13Z,16Z)-docosadienoyl-CoA + 0.0001 (15Z)-tetracosenoyl-CoA + 0.0016 (4Z,7Z,10Z,13Z,16Z)-docosapentaenoyl-CoA + 0.0081 (4Z,7Z,10Z,13Z,16Z,19Z)-docosahexaenoyl-CoA + 0.0001 (5Z,8Z,11Z)-eicosatrienoyl-CoA + 0.0003 (5Z,8Z,11Z,14Z,17Z)-eicosapentaenoyl-CoA + 0.0001 (6Z,9Z)-octadecadienoyl-CoA + 0.0025 (6Z,9Z,12Z,15Z)-octadecatetraenoyl-CoA + 0.0001 (6Z,9Z,12Z,15Z,18Z)-tetracosapentaenoyl-CoA + 0.0001 (6Z,9Z,12Z,15Z,18Z,21Z)-tetracosahexaenoyl-CoA + 0.0001 (7Z)-octadecenoyl-CoA + 0.0001 (7Z)-tetradecenoyl-CoA + 0.0032 (7Z,10Z,13Z,16Z)-docosatetraenoyl-CoA + 0.0018 (7Z,10Z,13Z,16Z,19Z)-docosapentaenoyl-CoA + 0.0001 (8Z,11Z)-eicosadienoyl-CoA + 0.0001 (8Z,11Z,14Z,17Z)-eicosatetraenoyl-CoA + 0.0001 (9E)-octadecenoyl-CoA + 0.0001 (9E)-tetradecenoyl-CoA + 0.0001 (9Z,12Z,15Z,18Z)-tetracosatetraenoyl-CoA + 0.0001 (9Z,12Z,15Z,18Z,21Z)-tetracosapentaenoyl-CoA + 0.0001 10,13,16,19-docosatetraenoyl-CoA + 0.0001 10,13,16-docosatrienoyl-CoA + 0.0001 12,15,18,21-tetracosatetraenoyl-CoA + 0.0001 13,16,19-docosatrienoyl-CoA + 0.0001 5-tetradecenoyl-CoA + 0.0229 7-hexadecenoyl-CoA + 0.0001 9-eicosenoyl-CoA + 0.0001 9-heptadecenoyl-CoA + 0.0521 arachidonyl-CoA + 0.0217 cis-vaccenoyl-CoA + 0.0023 dihomo-gamma-linolenoyl-CoA + 0.0001 docosanoyl-CoA + 0.0001 eicosanoyl-CoA + 0.003 gamma-linolenoyl-CoA + 0.0001 heneicosanoyl-CoA + 0.0001 heptadecanoyl-CoA + 0.0001 hexacosanoyl-CoA + 0.0001 hexacosenoyl-CoA + 0.0001 lauroyl-CoA + 0.0119 linolenoyl-CoA + 0.281 linoleoyl-CoA + 0.0024 myristoyl-CoA + 0.0001 nonadecanoyl-CoA + 0.4226 oleoyl-CoA + 0.0001 palmitoleoyl-CoA + 0.12 palmitoyl-CoA + 0.0001 pentadecanoyl-CoA + 0.0384 stearoyl-CoA + 0.0001 tetracosanoyl-CoA + 0.0001 tricosanoyl-CoA + 0.0001 tridecanoyl-CoA → acyl-CoA-bile-PC pool  (cytosol)
   Evidence: PMID 3111757

22. cholesterol-ester pool formation and breakdown
   cholesterol-ester pool ⇌ 0.0004 cholesterol-ester-10,13,16,19-docosa + 0.0004 cholesterol-ester-10,13,16-docosa + 0.0004 cholesterol-ester-10-hepta + 0.0004 cholesterol-ester-11,14,17-eico + 0.0004 cholesterol-ester-11,14-eicosa + 0.0004 cholesterol-ester-11-docose + 0.0004 cholesterol-ester-11-eico + 0.0004 cholesterol-ester-12,15,18,21-tetracosa + 0.0004 cholesterol-ester-13,16,19-doco + 0.0004 cholesterol-ester-13,16-docosa + 0.0004 cholesterol-ester-13-docose + 0.0004 cholesterol-ester-13-eicose + 0.0004 cholesterol-ester-13-octade + 0.0004 cholesterol-ester-15-tetra + 0.0278 cholesterol-ester-4,7,10,13,16,19-doco + 0.0038 cholesterol-ester-4,7,10,13,16-docosa + 0.0116 cholesterol-ester-5,8,11,14,17-eico + 0.0004 cholesterol-ester-5,8,11-eico + 0.0004 cholesterol-ester-5-tetra + 0.0004 cholesterol-ester-6,9,12,15,18,21-tetra + 0.0004 cholesterol-ester-6,9,12,15,18-tetraco + 0.0025 cholesterol-ester-6,9,12,15-octa + 0.0004 cholesterol-ester-6,9-octa + 0.0059 cholesterol-ester-7,10,13,16,19-docosa + 0.0014 cholesterol-ester-7,10,13,16-docosa + 0.0004 cholesterol-ester-7-hexa + 0.0004 cholesterol-ester-7-octade + 0.0004 cholesterol-ester-7-tetrade + 0.0115 cholesterol-ester-8,11,14,17-eico + 0.0004 cholesterol-ester-8,11-eico + 0.0004 cholesterol-ester-9,12,15,18,21-tetra + 0.0004 cholesterol-ester-9,12,15,18-tetraco + 0.0004 cholesterol-ester-9-eicose + 0.0004 cholesterol-ester-9-heptade + 0.0004 cholesterol-ester-9-octa + 0.0004 cholesterol-ester-9-tetrade + 0.1083 cholesterol-ester-arach + 0.025 cholesterol-ester-cis-vac + 0.0215 cholesterol-ester-dihomo-gamma + 0.0004 cholesterol-ester-docosa + 0.0004 cholesterol-ester-eico + 0.0029 cholesterol-ester-gamma-lin + 0.0004 cholesterol-ester-heneico + 0.0004 cholesterol-ester-hepta + 0.0004 cholesterol-ester-hexacosa + 0.0004 cholesterol-ester-hexecose + 0.0004 cholesterol-ester-laur + 0.1915 cholesterol-ester-lin + 0.0084 cholesterol-ester-linolen + 0.0133 cholesterol-ester-myrist + 0.0004 cholesterol-ester-nanode + 0.1545 cholesterol-ester-ol + 0.222 cholesterol-ester-palm + 0.0219 cholesterol-ester-palmn + 0.0004 cholesterol-ester-penta + 0.1498 cholesterol-ester-stea + 0.0004 cholesterol-ester-tetraco + 0.0004 cholesterol-ester-trico + 0.0004 cholesterol-ester-tridec  (endoplasmic reticulum)

23. MAR00031
   0.19 1,2-diacylglycerol-LD-TAG pool + 0.0014 1-acyl-PE pool + 0.0024 1-radyl-2-acyl-sn-glycero-3-phosphocholine + 0.0006 2-lysolecithin pool + 0.005 cholesterol + 0.34 cholesterol-ester pool + 0.0008 O-1-alk-1-enyl-2-acyl-sn-glycero-3-phosphoethanolamine + 0.0092 PC-LD pool + 0.0034 PE-LD pool + 0.0016 PI pool + 0.0002 PS-LD pool + 0.0004 SM pool + 0.44 TAG-LD pool + 0.005 fatty acid pool → lipid droplet  (cytosol)
   Genes: PLIN3 or FITM1 or PLIN2 or PLIN1 or PLIN4 or BSCL2 or CIDEA or FITM2 Closed in the default model.

24. MAR00032
   lipid droplet → 0.19 1,2-diacylglycerol-LD-TAG pool + 0.0014 1-acyl-PE pool + 0.0024 1-radyl-2-acyl-sn-glycero-3-phosphocholine + 0.0006 2-lysolecithin pool + 0.005 cholesterol + 0.34 cholesterol-ester pool + 0.0008 O-1-alk-1-enyl-2-acyl-sn-glycero-3-phosphoethanolamine + 0.0092 PC-LD pool + 0.0034 PE-LD pool + 0.0016 PI pool + 0.0002 PS-LD pool + 0.0004 SM pool + 0.44 TAG-LD pool + 0.005 fatty acid pool  (cytosol)
   Genes: PRKACA or PRKACB or PRKACG or FABP4 or PPP1CA or PPP1CC or PPP1CB Closed in the default model.

25. Fatty acid pool formation and breakdown
   fatty acid pool → 0.0004 (10Z)-heptadecenoic acid + 0.0004 (11Z,14Z)-eicosadienoic acid + 0.0004 (11Z,14Z,17Z)-eicosatrienoic acid + 0.0004 (13Z)-eicosenoic acid + 0.0004 (13Z)-octadecenoic acid + 0.0004 (13Z,16Z)-docosadienoic acid + 0.0038 (4Z,7Z,10Z,13Z,16Z)-DPA + 0.0004 (6Z,9Z)-octadecadienoic acid + 0.0004 (6Z,9Z,12Z,15Z,18Z)-TPA + 0.0004 (6Z,9Z,12Z,15Z,18Z,21Z)-THA + 0.0004 (7Z)-octadecenoic acid + 0.0004 (7Z)-tetradecenoic acid + 0.0004 (9E)-tetradecenoic acid + 0.0004 (9Z,12Z,15Z,18Z)-TTA + 0.0004 (9Z,12Z,15Z,18Z,21Z)-TPA + 0.0004 10,13,16,19-docosatetraenoic acid + 0.0004 10,13,16-docosatriynoic acid + 0.0004 12,15,18,21-tetracosatetraenoic acid + 0.0004 13,16,19-docosatrienoic acid + 0.0004 7-palmitoleic acid + 0.0004 8,11-eicosadienoic acid + 0.0004 9-eicosenoic acid + 0.0004 9-heptadecylenic acid + 0.0014 adrenic acid + 0.1083 arachidonate + 0.0004 behenic acid + 0.0004 cerotic acid + 0.0004 cis-cetoleic acid + 0.0004 cis-erucic acid + 0.0004 cis-gondoic acid + 0.025 cis-vaccenic acid + 0.0278 DHA + 0.0215 dihomo-gamma-linolenate + 0.0059 DPA + 0.0004 eicosanoate + 0.0004 elaidate + 0.0116 EPA + 0.0029 gamma-linolenate + 0.0004 henicosanoic acid + 0.0004 lauric acid + 0.0004 lignocerate + 0.1915 linoleate + 0.0084 linolenate + 0.0004 margaric acid + 0.0004 mead acid + 0.0133 myristic acid + 0.0004 nervonic acid + 0.0004 nonadecylic acid + 0.1545 oleate + 0.0115 omega-3-arachidonic acid + 0.222 palmitate + 0.0219 palmitolate + 0.0004 pentadecylic acid + 0.0004 physeteric acid + 0.1498 stearate + 0.0025 stearidonic acid + 0.0004 tricosanoic acid + 0.0004 tridecylic acid + 0.0004 ximenic acid  (cytosol) Closed in the default model.